Histidine metabolism in Lactobacillus johnsonii
Subsystem of Lactobacillus johnsonii strain 117x (Tjmoutinho/Lactobacillus), a genome-scale metabolic model of Lactobacillus johnsonii. It holds 4 reactions and 4 genes.
The model file names no subsystems; reactions are grouped by the subsystem or pathway that their identifiers have in BiGG, VMH, KEGG or MetaCyc, so a group may be only a fragment of its pathway.

1. beta-Alanyl-N(pai)-methyl-L-histidine hydrolase, EC 3.4.13.20, 3.4.13.5
   H2O + Anserine <-> beta-Alanine + 1-Methylhistidine  (cytosol)
   Genes: 33959_._332_._peg_._1880

2. N-Formyl-L-aspartate amidohydrolase, EC 3.5.1.15, 3.5.1.8
   H2O + N-Formyl-L-aspartate <-> L-Aspartate + Formate  (cytosol)
   Genes: 33959_._332_._peg_._385

3. L-histidine carboxy-lyase (histamine-forming), EC 4.1.1.22, 4.1.1.28
   H+ + L-Histidine <-> CO2 + Histamine  (cytosol)
   Genes: 33959_._332_._peg_._384

4. 5-Formiminotetrahydrofolate:L-glutamate N-formiminotransferase, EC 2.1.2.5
   L-Glutamate + 5-Formiminotetrahydrofolate <-> Tetrahydrofolate + N-Formimino-L-glutamate  (cytosol)
   Genes: 33959_._332_._peg_._1681

Genes: 33959_._332_._peg_._1880, 33959_._332_._peg_._385, 33959_._332_._peg_._384, 33959_._332_._peg_._1681